Galactose metabolism in Saccharomyces cerevisiae S288C
Subsystem of iMM904 (silicolife/yeastchassis), a genome-scale metabolic model of Saccharomyces cerevisiae S288C. It holds 13 reactions and 12 genes.

1. alpha D glucoside glucohydrase (DGGH), EC 3.2.1.20, 3.2.1.22
   D Gal alpha 1 6D Glucose + H2O → D Galactose + D Glucose  (cytosol)
   Genes: IMA4

2. Epimelibiose galactohydrolase (EPMGH), EC 3.2.1.22
   Epimelibiose + H2O ⇌ D Galactose + D Mannose  (cytosol)
   Genes: YBR184W

3. 1 alpha D Galactosyl myo inositol galactohydrolase (GALIGH), EC 3.2.1.22
   1 alpha D Galactosyl myo inositol + H2O ⇌ D Galactose + myo Inositol  (cytosol)
   Genes: YBR184W

4. galactokinase (GALK), EC 2.7.1.6
   ATP + D Galactose → ADP + alpha D Galactose 1 phosphate + H  (cytosol)
   Genes: GAL1

5. galactose 1 phosphate uridylyltransferase (GALT), EC 2.7.7.10
   alpha D Galactose 1 phosphate + H + UTP ⇌ Diphosphate + UDPgalactose  (cytosol)
   Genes: GAL7

6. UDPglucose 4 epimerase (UDPG4E), EC 5.1.3.2
   UDPglucose ⇌ UDPgalactose  (cytosol)
   Genes: GAL10

7. UDPglucose hexose 1 phosphate uridylyltransferase (UGLT), EC 2.7.7.12
   alpha D Galactose 1 phosphate + UDPglucose ⇌ D Glucose 1 phosphate + UDPgalactose  (cytosol)
   Genes: GAL7

8. UTP glucose 1 phosphate uridylyltransferase (GALU), EC 2.7.7.9
   D Glucose 1 phosphate + H + UTP ⇌ Diphosphate + UDPglucose  (cytosol)
   Genes: UGP1 or YHL012W

9. Galactosylglycerol galactohydrolase (GGLGH), EC 3.2.1.22
   Galactosylglycerol + H2O ⇌ D Galactose + Glycerol  (cytosol)
   Genes: YBR184W

10. Melibiitol galactohydrolase (MELTGH), EC 3.2.1.22
   H2O + melibiitol ⇌ D Galactose + D Sorbitol  (cytosol)
   Genes: YBR184W

11. a galactosidase melibiose (GALS3), EC 3.2.1.22
   H2O + Melibiose → D Galactose + D Glucose  (cytosol)
   Genes: YBR184W

12. alpha glucosidase (MALT), EC 3.2.1.20
   H2O + Maltose → 2 D Glucose  (cytosol)
   Genes: MAL32 or MAL12 or IMA4 or IMA1 or IMA3 or IMA5

13. Raffinose galactohydrolase (RAFGH), EC 3.2.1.22
   H2O + Raffinose → D Galactose + Sucrose  (cytosol)
   Genes: YBR184W